# Selenocompound metabolism - Yersinia pseudotuberculosis PA3606
KEGG pathway ypf00450
Organism: Yersinia pseudotuberculosis PA3606 (Prokaryotes > Bacteria > Enterobacteria > Yersinia)
Projected from a reference pathway through KEGG orthologs, so not all of it need apply to this organism.
Class: Metabolism > Metabolism of other amino acids

[Reactions]
L-Selenocysteine => L-Alanine + Hydrogen selenide. L-Selenocysteine + Reduced acceptor <=> Hydrogen selenide + L-Alanine + Acceptor (R03599, EC 4.4.1.16). Catalysed by cysteine desulfurase / selenocysteine lyase: sufS (BZ19_1676).
Hydrogen selenide => Selenophosphoric acid. ATP + Hydrogen selenide + H2O <=> AMP + Selenophosphoric acid + Orthophosphate (R03595, EC 2.7.9.3). Catalysed by selenide, water dikinase: selD (BZ19_1446).
L-Seryl-tRNA(Sec) + Selenophosphoric acid => L-Selenocysteinyl-tRNA(Sec). L-Seryl-tRNA(Sec) + Selenophosphoric acid <=> L-Selenocysteinyl-tRNA(Sec) + Orthophosphate (R08219, EC 2.9.1.1). Catalysed by L-seryl-tRNA(Ser) seleniumtransferase: selA (BZ19_3374).
Selenate => Adenylyl selenate. ATP + Selenate <=> Diphosphate + Adenylyl selenate (R04929, EC 2.7.7.4). Catalysed by sulfate adenylyltransferase subunit 1: cysN (BZ19_115); sulfate adenylyltransferase subunit 2: cysD (BZ19_114).
L-Selenocysteine => L-Selenocystathionine. O-Phosphorylhomoserine + L-Selenocysteine <=> L-Selenocystathionine + Orthophosphate (R04944, EC 2.5.1.48). Catalysed by cystathionine gamma-synthase: metB (BZ19_3566).
L-Selenocystathionine => Selenohomocysteine. L-Selenocystathionine + H2O <=> Selenohomocysteine + Ammonia + Pyruvate (R04941, EC 4.4.1.13). Catalysed by cysteine-S-conjugate beta-lyase: metC (BZ19_2793), metC (BZ19_3807); cysteine-S-conjugate beta-lyase: BZ19_2098, BZ19_1559.
Selenohomocysteine => L-Selenomethionine. Selenohomocysteine + 5-Methyltetrahydropteroyltri-L-glutamate <=> L-Selenomethionine + Tetrahydropteroyltri-L-glutamate (R09365, EC 2.1.1.13, 2.1.1.14). Catalysed by 5-methyltetrahydrofolate--homocysteine methyltransferase: metH (BZ19_3123); 5-methyltetrahydropteroyltriglutamate--homocysteine methyltransferase: metE (BZ19_3708).
L-Selenomethionine => Selenomethionyl-tRNA(Met). ATP + L-Selenomethionine + tRNA(Met) <=> AMP + Diphosphate + Selenomethionyl-tRNA(Met) (R04773, EC 6.1.1.10). Catalysed by methionyl-tRNA synthetase: metG (BZ19_972).
L-Selenocysteine => L-Selenocystathionine. O-Succinyl-L-homoserine + L-Selenocysteine <=> L-Selenocystathionine + Succinate (R04946, EC 2.5.1.48). Catalysed by cystathionine gamma-synthase: metB.
Selenite => Hydrogen selenide. Hydrogen selenide + 3 NADP+ + 3 H2O <=> Selenite + 3 NADPH + 5 H+ (R03596, EC 1.8.1.9). Catalysed by thioredoxin reductase (NADPH): trxB (BZ19_807).
Methylselenic acid => Methaneselenol. 2 NADPH + 2 H+ + Methylselenic acid <=> 2 NADP+ + 2 H2O + Methaneselenol (R09372, EC 1.8.1.9). Catalysed by thioredoxin reductase (NADPH): trxB.
